Fatty acid synthesis in Gea obscuriglobus UQM 2246 (part 1 of 2)
Subsystem of AGORA2 Gea obscuriglobus UQM 2246, a genome-scale metabolic model of Gea obscuriglobus UQM 2246, version 2.01. It holds 126 reactions and 30 genes.
Reactions are grouped by the subsystem they have in other AGORA2 strains.

1. 2-methylpropionyl-ACPmalonyl-[acyl-carrier-protein] C-acyltransferase (decarboxylating), EC 2.3.1.41
   2-methylpropionyl-ACP,isobutyryl-ACP + proton + Malonyl-[acyl-carrier protein] → 4-methyl-3-oxo-pentanoyl-ACP + acyl carrier protein + Carbon dioxide  (cytoplasm)
   Genes: (GEMOB_RS34280 or GEMOB_RS14735) and (GEMOB_RS25260 or GEMOB_RS14960 or GEMOB_RS17600 or GEMOB_RS17595)

2. 4-methyl-3-oxo-pentanoyl-ACPNADP+ oxidoreductase, EC 1.1.1.100
   4-methyl-3-oxo-pentanoyl-ACP + proton + Nicotinamide adenine dinucleotide phosphate - reduced ⇌ 4-methyl-3-hydroxy-pentanoyl-ACP + Nicotinamide adenine dinucleotide phosphate  (cytoplasm)
   Genes: GEMOB_RS22395 or GEMOB_RS30615 or GEMOB_RS27115 or GEMOB_RS07550 or GEMOB_RS48835 or GEMOB_RS31390 or GEMOB_RS19815 or GEMOB_RS23885 or GEMOB_RS22390 or GEMOB_RS32395 or GEMOB_RS21715 or GEMOB_RS09275 or GEMOB_RS31965 or GEMOB_RS22085 or GEMOB_RS10070 or GEMOB_RS17615 or GEMOB_RS16185

3. 3-methylbutanoyl-ACPmalonyl-[acyl-carrier-protein] C-acyltransferase (decarboxylating), EC 2.3.1.41
   3-methylbutanoyl-ACP,isovaleryl-ACP + proton + Malonyl-[acyl-carrier protein] → 5-methyl-3-oxo-hexanoyl-ACP + acyl carrier protein + Carbon dioxide  (cytoplasm)
   Genes: (GEMOB_RS25260 or GEMOB_RS17595 or GEMOB_RS17600 or GEMOB_RS14960) and (GEMOB_RS14735 or GEMOB_RS34280)

4. 5-methyl-3-oxo-hexanoyl-ACPNADP+ oxidoreductase, EC 1.1.1.100
   5-methyl-3-oxo-hexanoyl-ACP + proton + Nicotinamide adenine dinucleotide phosphate - reduced ⇌ 5-methyl-3-hydroxy-hexanoyl-ACP + Nicotinamide adenine dinucleotide phosphate  (cytoplasm)
   Genes: GEMOB_RS17615 or GEMOB_RS16185 or GEMOB_RS22085 or GEMOB_RS10070 or GEMOB_RS19815 or GEMOB_RS22390 or GEMOB_RS23885 or GEMOB_RS31390 or GEMOB_RS09275 or GEMOB_RS31965 or GEMOB_RS21715 or GEMOB_RS32395 or GEMOB_RS07550 or GEMOB_RS30615 or GEMOB_RS22395 or GEMOB_RS27115 or GEMOB_RS48835

5. 5-methyl-3-hydroxy-hexanoyl-ACP hydro-lyase, EC 4.2.1.59
   5-methyl-3-hydroxy-hexanoyl-ACP → 5-methyl-trans-hex-2-enoyl-ACP + Water  (cytoplasm)

6. 5-methyl-trans-hex-2-enoyl-ACPNAD+ oxidoreductase (A-specific), EC 1.3.1.9
   5-methyl-trans-hex-2-enoyl-ACP + proton + Nicotinamide adenine dinucleotide - reduced → 5-methyl-hexanoyl-ACP + Nicotinamide adenine dinucleotide  (cytoplasm)
   Genes: GEMOB_RS27865

7. 5-methyl-hexanoyl-ACPmalonyl-[acyl-carrier-protein] C-acyltransferase (decarboxylating), EC 2.3.1.41
   5-methyl-hexanoyl-ACP + proton + Malonyl-[acyl-carrier protein] → 7-methyl-3-oxo-octanoyl-ACP + acyl carrier protein + Carbon dioxide  (cytoplasm)
   Genes: (GEMOB_RS25260 or GEMOB_RS14960 or GEMOB_RS17595 or GEMOB_RS17600) and (GEMOB_RS34280 or GEMOB_RS14735)

8. 7-methyl-3-oxo-octanoyl-ACPNADP+ oxidoreductase, EC 1.1.1.100
   7-methyl-3-oxo-octanoyl-ACP + proton + Nicotinamide adenine dinucleotide phosphate - reduced ⇌ 7-methyl-3-hydroxy-octanoyl-ACP + Nicotinamide adenine dinucleotide phosphate  (cytoplasm)
   Genes: GEMOB_RS22395 or GEMOB_RS30615 or GEMOB_RS27115 or GEMOB_RS07550 or GEMOB_RS48835 or GEMOB_RS31390 or GEMOB_RS19815 or GEMOB_RS23885 or GEMOB_RS22390 or GEMOB_RS21715 or GEMOB_RS32395 or GEMOB_RS09275 or GEMOB_RS31965 or GEMOB_RS22085 or GEMOB_RS10070 or GEMOB_RS17615 or GEMOB_RS16185

9. 7-methyl-3-hydroxy-octanoyl-ACP hydro-lyase, EC 4.2.1.59
   7-methyl-3-hydroxy-octanoyl-ACP → 7-methyl-trans-oct-2-enoyl-ACP + Water  (cytoplasm)

10. 7-methyl-trans-oct-2-enoyl-ACPNAD+ oxidoreductase (A-specific), EC 1.3.1.9
   7-methyl-trans-oct-2-enoyl-ACP + proton + Nicotinamide adenine dinucleotide - reduced → 7-methyl-octanoyl-ACP + Nicotinamide adenine dinucleotide  (cytoplasm)
   Genes: GEMOB_RS27865

11. 7-methyl-octanoyl-ACPmalonyl-[acyl-carrier-protein] C-acyltransferase (decarboxylating), EC 2.3.1.41
   7-methyl-octanoyl-ACP + proton + Malonyl-[acyl-carrier protein] → 9-methyl-3-oxo-decanoyl-ACP + acyl carrier protein + Carbon dioxide  (cytoplasm)
   Genes: (GEMOB_RS25260 or GEMOB_RS14960 or GEMOB_RS17595 or GEMOB_RS17600) and (GEMOB_RS34280 or GEMOB_RS14735)

12. 9-methyl-3-oxo-decanoyl-ACPNADP+ oxidoreductase, EC 1.1.1.100
   9-methyl-3-oxo-decanoyl-ACP + proton + Nicotinamide adenine dinucleotide phosphate - reduced ⇌ 9-methyl-3-hydroxy-decanoyl-ACP + Nicotinamide adenine dinucleotide phosphate  (cytoplasm)
   Genes: GEMOB_RS07550 or GEMOB_RS22395 or GEMOB_RS30615 or GEMOB_RS27115 or GEMOB_RS48835 or GEMOB_RS19815 or GEMOB_RS22390 or GEMOB_RS23885 or GEMOB_RS31390 or GEMOB_RS31965 or GEMOB_RS09275 or GEMOB_RS32395 or GEMOB_RS21715 or GEMOB_RS22085 or GEMOB_RS10070 or GEMOB_RS17615 or GEMOB_RS16185

13. 9-methyl-3-hydroxy-decanoyl-ACP hydro-lyase, EC 4.2.1.59
   9-methyl-3-hydroxy-decanoyl-ACP → 9-methyl-trans-dec-2-enoyl-ACP + Water  (cytoplasm)

14. 9-methyl-trans-dec-2-enoyl-ACPNAD+ oxidoreductase (A-specific), EC 1.3.1.9
   9-methyl-trans-dec-2-enoyl-ACP + proton + Nicotinamide adenine dinucleotide - reduced → 9-methyl-decanoyl-ACP + Nicotinamide adenine dinucleotide  (cytoplasm)
   Genes: GEMOB_RS27865

15. 9-methyl-decanoyl-ACPmalonyl-[acyl-carrier-protein] C-acyltransferase (decarboxylating), EC 2.3.1.41
   9-methyl-decanoyl-ACP + proton + Malonyl-[acyl-carrier protein] → 11-methyl-3-oxo-dodecanoyl-ACP + acyl carrier protein + Carbon dioxide  (cytoplasm)
   Genes: (GEMOB_RS14735 or GEMOB_RS34280) and (GEMOB_RS25260 or GEMOB_RS17600 or GEMOB_RS17595 or GEMOB_RS14960)

16. 11-methyl-3-oxo-dodecanoyl-ACPNADP+ oxidoreductase, EC 1.1.1.100
   11-methyl-3-oxo-dodecanoyl-ACP + proton + Nicotinamide adenine dinucleotide phosphate - reduced ⇌ 11-methyl-3-hydroxy-dodecanoyl-ACP + Nicotinamide adenine dinucleotide phosphate  (cytoplasm)
   Genes: GEMOB_RS17615 or GEMOB_RS16185 or GEMOB_RS22085 or GEMOB_RS10070 or GEMOB_RS19815 or GEMOB_RS22390 or GEMOB_RS23885 or GEMOB_RS31390 or GEMOB_RS09275 or GEMOB_RS31965 or GEMOB_RS21715 or GEMOB_RS32395 or GEMOB_RS07550 or GEMOB_RS22395 or GEMOB_RS30615 or GEMOB_RS27115 or GEMOB_RS48835

17. 11-methyl-3-hydroxy-dodecanoyl-ACP hydro-lyase, EC 4.2.1.59
   11-methyl-3-hydroxy-dodecanoyl-ACP → 11-methyl-trans-dodec-2-enoyl-ACP + Water  (cytoplasm)

18. 11-methyl-trans-dodec-2-enoyl-ACPNAD+ oxidoreductase (A-specific), EC 1.3.1.9
   11-methyl-trans-dodec-2-enoyl-ACP + proton + Nicotinamide adenine dinucleotide - reduced → 11-methyl-dodecanoyl-ACP + Nicotinamide adenine dinucleotide  (cytoplasm)
   Genes: GEMOB_RS27865

19. 11-methyl-dodecanoyl-ACPmalonyl-[acyl-carrier-protein] C-acyltransferase (decarboxylating), EC 2.3.1.41
   11-methyl-dodecanoyl-ACP + proton + Malonyl-[acyl-carrier protein] → 13-methyl-3-oxo-tetra-decanoyl-ACP + acyl carrier protein + Carbon dioxide  (cytoplasm)
   Genes: (GEMOB_RS34280 or GEMOB_RS14735) and (GEMOB_RS17595 or GEMOB_RS17600 or GEMOB_RS14960 or GEMOB_RS25260)

20. 13-methyl-3-oxo-tetra-decanoyl-ACPNADP+ oxidoreductase, EC 1.1.1.100
   13-methyl-3-oxo-tetra-decanoyl-ACP + proton + Nicotinamide adenine dinucleotide phosphate - reduced ⇌ 13-methyl-3-hydroxy-tetra-decanoyl-ACP + Nicotinamide adenine dinucleotide phosphate  (cytoplasm)
   Genes: GEMOB_RS48835 or GEMOB_RS07550 or GEMOB_RS27115 or GEMOB_RS22395 or GEMOB_RS30615 or GEMOB_RS09275 or GEMOB_RS31965 or GEMOB_RS21715 or GEMOB_RS32395 or GEMOB_RS22390 or GEMOB_RS23885 or GEMOB_RS19815 or GEMOB_RS31390 or GEMOB_RS10070 or GEMOB_RS22085 or GEMOB_RS16185 or GEMOB_RS17615

21. 13-methyl-3-hydroxy-tetra-decanoyl-ACP hydro-lyase, EC 4.2.1.59
   13-methyl-3-hydroxy-tetra-decanoyl-ACP → 13-methyl-trans-tetra-dec-2-enoyl-ACP + Water  (cytoplasm)

22. 13-methyl-trans-tetra-dec-2-enoyl-ACPNAD+ oxidoreductase (A-specific), EC 1.3.1.9
   13-methyl-trans-tetra-dec-2-enoyl-ACP + proton + Nicotinamide adenine dinucleotide - reduced → 13-methyl-tetra-decanoyl-ACP + Nicotinamide adenine dinucleotide  (cytoplasm)
   Genes: GEMOB_RS27865

23. 13-methyl-tetra-decanoyl-ACPmalonyl-[acyl-carrier-protein] C-acyltransferase (decarboxylating), EC 2.3.1.41
   13-methyl-tetra-decanoyl-ACP + proton + Malonyl-[acyl-carrier protein] → 15-methyl-3-oxo-hexa-decanoyl-ACP + acyl carrier protein + Carbon dioxide  (cytoplasm)
   Genes: (GEMOB_RS25260 or GEMOB_RS17600 or GEMOB_RS17595 or GEMOB_RS14960) and (GEMOB_RS14735 or GEMOB_RS34280)

24. 15-methyl-3-oxo-hexa-decanoyl-ACPNADP+ oxidoreductase, EC 1.1.1.100
   15-methyl-3-oxo-hexa-decanoyl-ACP + proton + Nicotinamide adenine dinucleotide phosphate - reduced ⇌ 15-methyl-3-hydroxy-hexa-decanoyl-ACP + Nicotinamide adenine dinucleotide phosphate  (cytoplasm)
   Genes: GEMOB_RS10070 or GEMOB_RS22085 or GEMOB_RS17615 or GEMOB_RS16185 or GEMOB_RS48835 or GEMOB_RS30615 or GEMOB_RS22395 or GEMOB_RS27115 or GEMOB_RS07550 or GEMOB_RS21715 or GEMOB_RS32395 or GEMOB_RS09275 or GEMOB_RS31965 or GEMOB_RS31390 or GEMOB_RS19815 or GEMOB_RS23885 or GEMOB_RS22390

25. 15-methyl-3-hydroxy-hexa-decanoyl-ACP hydro-lyase, EC 4.2.1.59
   15-methyl-3-hydroxy-hexa-decanoyl-ACP → 15-methyl-trans-hexa-dec-2-enoyl-ACP + Water  (cytoplasm)

26. 15-methyl-trans-hexa-dec-2-enoyl-ACPNAD+ oxidoreductase (A-specific), EC 1.3.1.9
   15-methyl-trans-hexa-dec-2-enoyl-ACP + proton + Nicotinamide adenine dinucleotide - reduced → 15-methyl-hexa-decanoyl-ACP + Nicotinamide adenine dinucleotide  (cytoplasm)
   Genes: GEMOB_RS27865

27. 4-methyl-3-oxo-hexanoyl-ACPmalonyl-[acyl-carrier-protein] C-acyltransferase (decarboxylating), EC 2.3.1.41
   2-methylbutanoyl-ACP,2-methylbutyryl-ACP + proton + Malonyl-[acyl-carrier protein] → 4-methyl-3-oxo-hexanoyl-ACP + acyl carrier protein + Carbon dioxide  (cytoplasm)
   Genes: (GEMOB_RS14735 or GEMOB_RS34280) and (GEMOB_RS25260 or GEMOB_RS14960 or GEMOB_RS17600 or GEMOB_RS17595)

28. 4-methyl-3-oxo-hexanoyl-ACPNADP+ oxidoreductase, EC 1.1.1.100
   4-methyl-3-oxo-hexanoyl-ACP + proton + Nicotinamide adenine dinucleotide phosphate - reduced ⇌ 4-methyl-3-hydroxy-hexanoyl-ACP + Nicotinamide adenine dinucleotide phosphate  (cytoplasm)
   Genes: GEMOB_RS22085 or GEMOB_RS10070 or GEMOB_RS16185 or GEMOB_RS17615 or GEMOB_RS07550 or GEMOB_RS27115 or GEMOB_RS22395 or GEMOB_RS30615 or GEMOB_RS48835 or GEMOB_RS23885 or GEMOB_RS22390 or GEMOB_RS19815 or GEMOB_RS31390 or GEMOB_RS09275 or GEMOB_RS31965 or GEMOB_RS32395 or GEMOB_RS21715

29. 4-methyl-3-hydroxy-hexanoyl-ACP hydro-lyase, EC 4.2.1.59
   4-methyl-3-hydroxy-hexanoyl-ACP → 4-methyl-trans-hex-2-enoyl-ACP + Water  (cytoplasm)

30. 4-methyl-trans-hex-2-enoyl-ACPNAD+ oxidoreductase (A-specific), EC 1.3.1.9
   4-methyl-trans-hex-2-enoyl-ACP + proton + Nicotinamide adenine dinucleotide - reduced → 4-methyl-hexanoyl-ACP + Nicotinamide adenine dinucleotide  (cytoplasm)
   Genes: GEMOB_RS27865

31. 4-methyl-hexanoyl-ACPmalonyl-[acyl-carrier-protein] C-acyltransferase (decarboxylating), EC 2.3.1.41
   4-methyl-hexanoyl-ACP + proton + Malonyl-[acyl-carrier protein] → 6-methyl-3-oxo-octanoyl-ACP + acyl carrier protein + Carbon dioxide  (cytoplasm)
   Genes: (GEMOB_RS14960 or GEMOB_RS17600 or GEMOB_RS17595 or GEMOB_RS25260) and (GEMOB_RS14735 or GEMOB_RS34280)

32. 6-methyl-3-oxo-octanoyl-ACPNADP+ oxidoreductase, EC 1.1.1.100
   6-methyl-3-oxo-octanoyl-ACP + proton + Nicotinamide adenine dinucleotide phosphate - reduced ⇌ 6-methyl-3-hydroxy-octanoyl-ACP + Nicotinamide adenine dinucleotide phosphate  (cytoplasm)
   Genes: GEMOB_RS16185 or GEMOB_RS17615 or GEMOB_RS22085 or GEMOB_RS10070 or GEMOB_RS23885 or GEMOB_RS22390 or GEMOB_RS19815 or GEMOB_RS31390 or GEMOB_RS09275 or GEMOB_RS31965 or GEMOB_RS32395 or GEMOB_RS21715 or GEMOB_RS07550 or GEMOB_RS27115 or GEMOB_RS30615 or GEMOB_RS22395 or GEMOB_RS48835

33. 6-methyl-3-hydroxy-octanoyl-ACP hydro-lyase, EC 4.2.1.59
   6-methyl-3-hydroxy-octanoyl-ACP → 6-methyl-trans-oct-2-enoyl-ACP + Water  (cytoplasm)

34. 6-methyl-trans-oct-2-enoyl-ACPNAD+ oxidoreductase (A-specific), EC 1.3.1.9
   6-methyl-trans-oct-2-enoyl-ACP + proton + Nicotinamide adenine dinucleotide - reduced → 6-methyl-octanoyl-ACP + Nicotinamide adenine dinucleotide  (cytoplasm)
   Genes: GEMOB_RS27865

35. 6-methyl-octanoyl-ACPmalonyl-[acyl-carrier-protein] C-acyltransferase (decarboxylating), EC 2.3.1.41
   6-methyl-octanoyl-ACP + proton + Malonyl-[acyl-carrier protein] → 8-methyl-3-oxo-decanoyl-ACP + acyl carrier protein + Carbon dioxide  (cytoplasm)
   Genes: (GEMOB_RS17600 or GEMOB_RS17595 or GEMOB_RS14960 or GEMOB_RS25260) and (GEMOB_RS34280 or GEMOB_RS14735)

36. 8-methyl-3-oxo-decanoyl-ACPNADP+ oxidoreductase, EC 1.1.1.100
   8-methyl-3-oxo-decanoyl-ACP + proton + Nicotinamide adenine dinucleotide phosphate - reduced ⇌ 8-methyl-3-hydroxy-decanoyl-ACP + Nicotinamide adenine dinucleotide phosphate  (cytoplasm)
   Genes: GEMOB_RS31390 or GEMOB_RS23885 or GEMOB_RS22390 or GEMOB_RS19815 or GEMOB_RS32395 or GEMOB_RS21715 or GEMOB_RS09275 or GEMOB_RS31965 or GEMOB_RS27115 or GEMOB_RS30615 or GEMOB_RS22395 or GEMOB_RS07550 or GEMOB_RS48835 or GEMOB_RS16185 or GEMOB_RS17615 or GEMOB_RS22085 or GEMOB_RS10070

37. 8-methyl-3-hydroxy-decanoyl-ACP hydro-lyase, EC 4.2.1.59
   8-methyl-3-hydroxy-decanoyl-ACP → 8-methyl-trans-dec-2-enoyl-ACP + Water  (cytoplasm)

38. 8-methyl-trans-dec-2-enoyl-ACPNAD+ oxidoreductase (A-specific), EC 1.3.1.9
   8-methyl-trans-dec-2-enoyl-ACP + proton + Nicotinamide adenine dinucleotide - reduced → 8-methyl-decanoyl-ACP + Nicotinamide adenine dinucleotide  (cytoplasm)
   Genes: GEMOB_RS27865

39. 8-methyl-decanoyl-ACPmalonyl-[acyl-carrier-protein] C-acyltransferase (decarboxylating), EC 2.3.1.41
   8-methyl-decanoyl-ACP + proton + Malonyl-[acyl-carrier protein] → 10-methyl-3-oxo-dodecanoyl-ACP + acyl carrier protein + Carbon dioxide  (cytoplasm)
   Genes: (GEMOB_RS34280 or GEMOB_RS14735) and (GEMOB_RS25260 or GEMOB_RS17600 or GEMOB_RS17595 or GEMOB_RS14960)

40. 10-methyl-3-oxo-dodecanoyl-ACPNADP+ oxidoreductase, EC 1.1.1.100
   10-methyl-3-oxo-dodecanoyl-ACP + proton + Nicotinamide adenine dinucleotide phosphate - reduced ⇌ 10-methyl-3-hydroxy-dodecanoyl-ACP + Nicotinamide adenine dinucleotide phosphate  (cytoplasm)
   Genes: GEMOB_RS48835 or GEMOB_RS27115 or GEMOB_RS30615 or GEMOB_RS22395 or GEMOB_RS07550 or GEMOB_RS32395 or GEMOB_RS21715 or GEMOB_RS31965 or GEMOB_RS09275 or GEMOB_RS31390 or GEMOB_RS22390 or GEMOB_RS23885 or GEMOB_RS19815 or GEMOB_RS10070 or GEMOB_RS22085 or GEMOB_RS16185 or GEMOB_RS17615

41. 10-methyl-3-hydroxy-dodecanoyl-ACP hydro-lyase, EC 4.2.1.59
   10-methyl-3-hydroxy-dodecanoyl-ACP → 10-methyl-trans-dodec-2-enoyl-ACP + Water  (cytoplasm)

42. 10-methyl-trans-dodec-2-enoyl-ACPNAD+ oxidoreductase (A-specific), EC 1.3.1.9
   10-methyl-trans-dodec-2-enoyl-ACP + proton + Nicotinamide adenine dinucleotide - reduced → 10-methyl-dodecanoyl-ACP + Nicotinamide adenine dinucleotide  (cytoplasm)
   Genes: GEMOB_RS27865

43. 10-methyl-dodecanoyl-ACPmalonyl-[acyl-carrier-protein] C-acyltransferase (decarboxylating), EC 2.3.1.41
   10-methyl-dodecanoyl-ACP + proton + Malonyl-[acyl-carrier protein] → 12-methyl-3-oxo-tetra-decanoyl-ACP + acyl carrier protein + Carbon dioxide  (cytoplasm)
   Genes: (GEMOB_RS34280 or GEMOB_RS14735) and (GEMOB_RS17600 or GEMOB_RS17595 or GEMOB_RS14960 or GEMOB_RS25260)

44. 12-methyl-3-oxo-tetra-decanoyl-ACPNADP+ oxidoreductase, EC 1.1.1.100
   12-methyl-3-oxo-tetra-decanoyl-ACP + proton + Nicotinamide adenine dinucleotide phosphate - reduced ⇌ 12-methyl-3-hydroxy-tetra-decanoyl-ACP + Nicotinamide adenine dinucleotide phosphate  (cytoplasm)
   Genes: GEMOB_RS09275 or GEMOB_RS31965 or GEMOB_RS32395 or GEMOB_RS21715 or GEMOB_RS22390 or GEMOB_RS23885 or GEMOB_RS19815 or GEMOB_RS31390 or GEMOB_RS48835 or GEMOB_RS07550 or GEMOB_RS27115 or GEMOB_RS30615 or GEMOB_RS22395 or GEMOB_RS16185 or GEMOB_RS17615 or GEMOB_RS10070 or GEMOB_RS22085

45. 12-methyl-3-hydroxy-tetra-decanoyl-ACP hydro-lyase, EC 4.2.1.59
   12-methyl-3-hydroxy-tetra-decanoyl-ACP → 12-methyl-trans-tetra-dec-2-enoyl-ACP + Water  (cytoplasm)

46. 12-methyl-trans-tetra-dec-2-enoyl-ACPNAD+ oxidoreductase (A-specific), EC 1.3.1.9
   12-methyl-trans-tetra-dec-2-enoyl-ACP + proton + Nicotinamide adenine dinucleotide - reduced → 12-methyl-tetra-decanoyl-ACP + Nicotinamide adenine dinucleotide  (cytoplasm)
   Genes: GEMOB_RS27865

47. 12-methyl-tetra-decanoyl-ACPmalonyl-[acyl-carrier-protein] C-acyltransferase (decarboxylating), EC 2.3.1.41
   12-methyl-tetra-decanoyl-ACP + proton + Malonyl-[acyl-carrier protein] → 14-methyl-3-oxo-hexa-decanoyl-ACP + acyl carrier protein + Carbon dioxide  (cytoplasm)
   Genes: (GEMOB_RS34280 or GEMOB_RS14735) and (GEMOB_RS25260 or GEMOB_RS14960 or GEMOB_RS17600 or GEMOB_RS17595)

48. 14-methyl-3-oxo-hexa-decanoyl-ACPNADP+ oxidoreductase, EC 1.1.1.100
   14-methyl-3-oxo-hexa-decanoyl-ACP + proton + Nicotinamide adenine dinucleotide phosphate - reduced ⇌ 14-methyl-3-hydroxy-hexa-decanoyl-ACP + Nicotinamide adenine dinucleotide phosphate  (cytoplasm)
   Genes: GEMOB_RS48835 or GEMOB_RS07550 or GEMOB_RS27115 or GEMOB_RS22395 or GEMOB_RS30615 or GEMOB_RS09275 or GEMOB_RS31965 or GEMOB_RS21715 or GEMOB_RS32395 or GEMOB_RS23885 or GEMOB_RS22390 or GEMOB_RS19815 or GEMOB_RS31390 or GEMOB_RS10070 or GEMOB_RS22085 or GEMOB_RS16185 or GEMOB_RS17615

49. 14-methyl-3-hydroxy-hexa-decanoyl-ACP hydro-lyase, EC 4.2.1.59
   14-methyl-3-hydroxy-hexa-decanoyl-ACP → 14-methyl-trans-hexa-dec-2-enoyl-ACP + Water  (cytoplasm)

50. 14-methyl-trans-hexa-dec-2-enoyl-ACPNAD+ oxidoreductase (A-specific), EC 1.3.1.9
   14-methyl-trans-hexa-dec-2-enoyl-ACP + proton + Nicotinamide adenine dinucleotide - reduced → 14-methyl-hexa-decanoyl-ACP + Nicotinamide adenine dinucleotide  (cytoplasm)
   Genes: GEMOB_RS27865

51. 10-methyl-trans-undec-2-enoyl-ACPNAD+ oxidoreductase (A-specific), EC 1.3.1.9
   10-methyl-trans-undec-2-enoyl-ACP + proton + Nicotinamide adenine dinucleotide - reduced → 10-methyl-undecanoyl-ACP + Nicotinamide adenine dinucleotide  (cytoplasm)
   Genes: GEMOB_RS27865

52. 10-methyl-undecanoyl-ACPmalonyl-[acyl-carrier-protein] C-acyltransferase (decarboxylating), EC 2.3.1.41
   10-methyl-undecanoyl-ACP + proton + Malonyl-[acyl-carrier protein] → 12-methyl-3-oxo-tridecanoyl-ACP + acyl carrier protein + Carbon dioxide  (cytoplasm)
   Genes: (GEMOB_RS34280 or GEMOB_RS14735) and (GEMOB_RS25260 or GEMOB_RS14960 or GEMOB_RS17595 or GEMOB_RS17600)

53. 12-methyl-3-oxo-tridecanoyl-ACPNADP+ oxidoreductase, EC 1.1.1.100
   12-methyl-3-oxo-tridecanoyl-ACP + proton + Nicotinamide adenine dinucleotide phosphate - reduced ⇌ 12-methyl-3-hydroxy-tridecanoyl-ACP + Nicotinamide adenine dinucleotide phosphate  (cytoplasm)
   Genes: GEMOB_RS17615 or GEMOB_RS16185 or GEMOB_RS10070 or GEMOB_RS22085 or GEMOB_RS09275 or GEMOB_RS31965 or GEMOB_RS21715 or GEMOB_RS32395 or GEMOB_RS19815 or GEMOB_RS23885 or GEMOB_RS22390 or GEMOB_RS31390 or GEMOB_RS48835 or GEMOB_RS07550 or GEMOB_RS30615 or GEMOB_RS22395 or GEMOB_RS27115

54. 12-methyl-trans-tridec-2-enoyl-ACPNAD+ oxidoreductase (A-specific), EC 1.3.1.9
   12-methyl-trans-tridec-2-enoyl-ACP + proton + Nicotinamide adenine dinucleotide - reduced → 12-methyl-tridecanoyl-ACP + Nicotinamide adenine dinucleotide  (cytoplasm)
   Genes: GEMOB_RS27865

55. 12-methyl-tridecanoyl-ACPmalonyl-[acyl-carrier-protein] C-acyltransferase (decarboxylating), EC 2.3.1.41
   12-methyl-tridecanoyl-ACP + proton + Malonyl-[acyl-carrier protein] → 14-methyl-3-oxo-pentadecanoyl-ACP + acyl carrier protein + Carbon dioxide  (cytoplasm)
   Genes: (GEMOB_RS25260 or GEMOB_RS17600 or GEMOB_RS17595 or GEMOB_RS14960) and (GEMOB_RS14735 or GEMOB_RS34280)

56. 14-methyl-3-oxo-pentadecanoyl-ACPNADP+ oxidoreductase, EC 1.1.1.100
   14-methyl-3-oxo-pentadecanoyl-ACP + proton + Nicotinamide adenine dinucleotide phosphate - reduced ⇌ 14-methyl-3-hydroxy-pentadecanoyl-ACP + Nicotinamide adenine dinucleotide phosphate  (cytoplasm)
   Genes: GEMOB_RS22085 or GEMOB_RS10070 or GEMOB_RS16185 or GEMOB_RS17615 or GEMOB_RS07550 or GEMOB_RS27115 or GEMOB_RS30615 or GEMOB_RS22395 or GEMOB_RS48835 or GEMOB_RS22390 or GEMOB_RS23885 or GEMOB_RS19815 or GEMOB_RS31390 or GEMOB_RS09275 or GEMOB_RS31965 or GEMOB_RS21715 or GEMOB_RS32395

57. 14-methyl-trans-pentadec-2-enoyl-ACPNAD+ oxidoreductase (A-specific), EC 1.3.1.9
   14-methyl-trans-pentadec-2-enoyl-ACP + proton + Nicotinamide adenine dinucleotide - reduced → 14-methyl-pentadecanoyl-ACP + Nicotinamide adenine dinucleotide  (cytoplasm)
   Genes: GEMOB_RS27865

58. 4-methyl-trans-pent-2-enoyl-ACPNAD+ oxidoreductase (A-specific), EC 1.3.1.9
   4-methyl-trans-pent-2-enoyl-ACP + proton + Nicotinamide adenine dinucleotide - reduced → 4-methyl-pentanoyl-ACP + Nicotinamide adenine dinucleotide  (cytoplasm)
   Genes: GEMOB_RS27865

59. 4-methyl-pentanoyl-ACPmalonyl-[acyl-carrier-protein] C-acyltransferase (decarboxylating), EC 2.3.1.41
   4-methyl-pentanoyl-ACP + proton + Malonyl-[acyl-carrier protein] → 6-methyl-3-oxo-heptanoyl-ACP + acyl carrier protein + Carbon dioxide  (cytoplasm)
   Genes: (GEMOB_RS34280 or GEMOB_RS14735) and (GEMOB_RS25260 or GEMOB_RS14960 or GEMOB_RS17600 or GEMOB_RS17595)